# 2-Oxocarboxylic acid metabolism - Oreochromis niloticus (Nile tilapia)
KEGG pathway onl01210
Organism: Oreochromis niloticus (Nile tilapia) (Eukaryotes > Animals > Fishes > other Teleostei)
Derived from the reference map by orthology, which does not show that the pathway is active here.
Class: Pathway map

2-Oxocarboxylic acids, also called 2-oxo acids and alpha-keto acids, are the most elementary set of metabolites that includes pyruvate (2-oxopropanoate), 2-oxobutanoate, oxaloacetate (2-oxosuccinate) and 2-oxoglutarate. This diagram illustrates the architecture of chain extension and modification reaction modules for 2-oxocarboxylic acids. The chain extension module RM001 is a tricarboxylic pathway where acetyl-CoA derived carbon is used to extend the chain length by one. The chain modification modules RM002 (including RM032) and RM033, together with a reductive amination step (RC00006 or RC00036), generate basic and branched-chain amino acids, respectively. The modification module RM030 is used in the biosynthesis of glucosinolates, a class of plant secondary metabolites, for conversion to oxime followed by addition of thio-glucose moiety. Furthermore, the chain extension from 2-oxoadipate to 2-oxosuberate is followed by coenzyme B biosynthesis in methonogenic archaea.

## Citrate cycle, first carbon oxidation, oxaloacetate => 2-oxoglutarate (module M00010, complete in this genome)
1. Oxaloacetate + Acetyl-CoA => Citrate. Citrate + CoA <=> Acetyl-CoA + H2O + Oxaloacetate (R00351, EC 2.3.3.1). Catalysed by citrate synthase: cs (100708317).
2. Citrate => Isocitrate. Citrate <=> cis-Aconitate + H2O (R01325, EC 4.2.1.3). Catalysed by aconitate hydratase: aco1 (100690705), aco2 (100698186). Then: Isocitrate <=> cis-Aconitate + H2O (R01900, EC 4.2.1.3). Catalysed by aconitate hydratase: aco1, aco2. Alternatively: Citrate <=> Isocitrate (R01324, EC 4.2.1.3). Catalysed by aconitate hydratase: aco1, aco2.
3. Isocitrate => 2-Oxoglutarate. Isocitrate + NADP+ <=> Oxalosuccinate + NADPH + H+ (R01899, EC 1.1.1.42). Catalysed by isocitrate dehydrogenase: idh1 (100690661), 100702411, idh2 (100707874). Then: Oxalosuccinate <=> 2-Oxoglutarate + CO2 (R00268, EC 1.1.1.42). Catalysed by isocitrate dehydrogenase: idh1, 100702411, idh2. Alternatively: Isocitrate + NADP+ <=> 2-Oxoglutarate + CO2 + NADPH + H+ (R00267, EC 1.1.1.42). Catalysed by isocitrate dehydrogenase: idh1, 100702411, idh2. Alternatively: Isocitrate + NAD+ <=> 2-Oxoglutarate + CO2 + NADH + H+ (R00709, EC 1.1.1.41). Catalysed by isocitrate dehydrogenase (NAD+): idh3a (100691871), 100692119, 100692487, idh3g (100707459), idh3b (100711999).

## Further reactions
3-Methyl-2-oxobutanoic acid <=> L-Valine. L-Valine + 2-Oxoglutarate <=> 3-Methyl-2-oxobutanoic acid + L-Glutamate (R01214, EC 2.6.1.42). Catalysed by branched-chain amino acid aminotransferase: bcat1 (100707807), bcat2 (100711018).
(S)-3-Methyl-2-oxopentanoic acid <=> L-Isoleucine. L-Isoleucine + 2-Oxoglutarate <=> (S)-3-Methyl-2-oxopentanoic acid + L-Glutamate (R02199, EC 2.6.1.42). Catalysed by branched-chain amino acid aminotransferase: bcat1, bcat2.
L-Glutamate => N-Acetyl-L-glutamate. Acetyl-CoA + L-Glutamate <=> CoA + N-Acetyl-L-glutamate (R00259, EC 2.3.1.1). Catalysed by N-acetylglutamate synthase: nags (100697065).
N-Acetylornithine => L-Ornithine. N-Acetylornithine + H2O <=> Acetate + L-Ornithine (R00669, EC 3.5.1.14). Catalysed by aminoacylase: acy1 (100694810).
2-Oxoglutarate <=> L-Glutamate. L-Alanine + 2-Oxoglutarate <=> Pyruvate + L-Glutamate (R00258, EC 2.6.1.2). Catalysed by alanine transaminase: gpt (100690242), 100703768, si:ch211-217a12.1 (100709690), 100710799, 102082087.
Links 2-Oxoglutarate + L-Phenylalanine and L-Glutamate + Phenylpyruvate. L-Phenylalanine + 2-Oxoglutarate <=> Phenylpyruvate + L-Glutamate (R00694, EC 2.6.1.1). Catalysed by aspartate aminotransferase, cytoplasmic: 100691210, got1 (100691284), got1l1 (100703097); aspartate aminotransferase, mitochondrial: got2 (100706906).
Links 2-Oxoglutarate + L-Tyrosine and L-Glutamate + 3-(4-Hydroxyphenyl)pyruvate. L-Tyrosine + 2-Oxoglutarate <=> 3-(4-Hydroxyphenyl)pyruvate + L-Glutamate (R00734, EC 2.6.1.1). Catalysed by aspartate aminotransferase, cytoplasmic: 100691210, got1, got1l1; aspartate aminotransferase, mitochondrial: got2.
2-Oxoglutarate => Succinyl-CoA. 2-Oxoglutarate + CoA + NAD+ <=> Succinyl-CoA + CO2 + NADH + H+ (R08549, EC 1.2.1.105). Catalysed by 2-oxoglutarate dehydrogenase E1 component: ogdhl (100689946), ogdha (100702933), ogdhb (100708951); dihydrolipoyl dehydrogenase: dld (100705559); 2-oxoglutarate dehydrogenase E2 component (dihydrolipoamide succinyltransferase): 100689795, dlst (100689951).
2-Oxoadipate => Glutaryl-CoA. 2-Oxoadipate + CoA + NAD+ <=> Glutaryl-CoA + CO2 + NADH + H+ (R01933, EC 1.2.1.-). Catalysed by dihydrolipoyl dehydrogenase: dld; 2-oxoglutarate dehydrogenase E2 component (dihydrolipoamide succinyltransferase): 100689795, dlst; 2-oxoadipate dehydrogenase E1 component: dhtkd1 (100705674).
2-Oxoadipate <=> L-2-Aminoadipate. L-2-Aminoadipate + 2-Oxoglutarate <=> 2-Oxoadipate + L-Glutamate (R01939, EC 2.6.1.39). Catalysed by kynurenine/2-aminoadipate aminotransferase: aadat (100694950).
Pyruvate => Acetyl-CoA. Pyruvate + CoA + NAD+ <=> Acetyl-CoA + CO2 + NADH + H+ (R00209, EC 1.2.1.104). Catalysed by pyruvate dehydrogenase E1 component subunit alpha: pdha1 (100691217), 100705761, pdha1a (100709338); pyruvate dehydrogenase E1 component subunit beta: pdhb (100705334); dihydrolipoyl dehydrogenase: dld; pyruvate dehydrogenase E2 component (dihydrolipoyllysine-residue acetyltransferase): dlat (100710143).
3-Methyl-2-oxobutanoic acid => 2-Methylpropanoyl-CoA. 3-Methyl-2-oxobutanoic acid + CoA + NAD+ <=> 2-Methylpropanoyl-CoA + CO2 + NADH + H+ (R01210, EC 1.2.1.25). Catalysed by 2-oxoisovalerate dehydrogenase E1 component subunit alpha: bckdha (100706080); 2-oxoisovalerate dehydrogenase E1 component subunit beta: bckdhb (100693722); dihydrolipoyl dehydrogenase: dld; 2-oxoisovalerate dehydrogenase E2 component (dihydrolipoyl transacylase): dbt (100691740).
2-Oxobutanoate <=> (S)-2-Aminobutanoate. (S)-2-Aminobutanoate + 2-Oxoglutarate <=> 2-Oxobutanoate + L-Glutamate (R10991, EC 2.6.1.42). Catalysed by branched-chain amino acid aminotransferase: bcat1, bcat2.
2-Oxobutanoate <=> (S)-2-Aminobutanoate. L-Alanine + 2-Oxobutanoate <=> Pyruvate + (S)-2-Aminobutanoate (R10992, EC 2.6.1.44). Catalysed by alanine-glyoxylate transaminase / (R)-3-amino-2-methylpropionate-pyruvate transaminase: agxt2 (100701752), 100702026.
(S)-3-Methyl-2-oxopentanoic acid => (S)-2-Methylbutanoyl-CoA. (S)-3-Methyl-2-oxopentanoic acid + CoA + NAD+ <=> (S)-2-Methylbutanoyl-CoA + CO2 + NADH + H+ (R03171, EC 1.2.1.25). Catalysed by 2-oxoisovalerate dehydrogenase E1 component subunit alpha: bckdha; 2-oxoisovalerate dehydrogenase E1 component subunit beta: bckdhb; dihydrolipoyl dehydrogenase: dld; 2-oxoisovalerate dehydrogenase E2 component (dihydrolipoyl transacylase): dbt.
Oxaloacetate <=> L-Aspartate. L-Aspartate + 2-Oxoglutarate <=> Oxaloacetate + L-Glutamate (R00355, EC 2.6.1.1). Catalysed by aspartate aminotransferase, cytoplasmic: 100691210, got1, got1l1; aspartate aminotransferase, mitochondrial: got2.
4-Methyl-2-oxopentanoate <=> L-Leucine. L-Leucine + 2-Oxoglutarate <=> 4-Methyl-2-oxopentanoate + L-Glutamate (R01090, EC 2.6.1.42). Catalysed by branched-chain amino acid aminotransferase: bcat1, bcat2.
4-Methyl-2-oxopentanoate => 3-Methylbutanoyl-CoA. 4-Methyl-2-oxopentanoate + CoA + NAD+ <=> 3-Methylbutanoyl-CoA + CO2 + NADH + H+ (R01651, EC 1.2.1.25). Catalysed by 2-oxoisovalerate dehydrogenase E1 component subunit alpha: bckdha; 2-oxoisovalerate dehydrogenase E1 component subunit beta: bckdhb; dihydrolipoyl dehydrogenase: dld; 2-oxoisovalerate dehydrogenase E2 component (dihydrolipoyl transacylase): dbt.
L-Alanine <=> Pyruvate. L-Alanine + Glyoxylate <=> Pyruvate + Glycine (R00369, EC 2.6.1.44). Catalysed by alanine-glyoxylate transaminase / (R)-3-amino-2-methylpropionate-pyruvate transaminase: agxt2, 100702026; alanine-glyoxylate transaminase / serine-glyoxylate transaminase / serine-pyruvate transaminase: agxta (100695998), agxtb (100707770).
Links 2-Oxo-5-methylthiopentanoic acid and Homomethionine. 2-Oxo-5-methylthiopentanoic acid + L-Amino acid <=> Homomethionine + 2-Oxo acid (R08622, EC 2.6.1.-). Catalysed by branched-chain amino acid aminotransferase: bcat1, bcat2.
Links 2-Oxo-6-methylthiohexanoic acid and Dihomomethionine. 2-Oxo-6-methylthiohexanoic acid + L-Amino acid <=> Dihomomethionine + 2-Oxo acid (R08626, EC 2.6.1.-). Catalysed by branched-chain amino acid aminotransferase: bcat1, bcat2.

## Modules complete in this genome
Lysine degradation, lysine => saccharopine => acetoacetyl-CoA (M00032)
Citrate cycle, first carbon oxidation, oxaloacetate => 2-oxoglutarate (M00010)
Citrate cycle, second carbon oxidation, 2-oxoglutarate => oxaloacetate (M00011)
Pyruvate oxidation, pyruvate => acetyl-CoA (M00307)

## Related pathways
Citrate cycle (TCA cycle); Arginine biosynthesis; Alanine, aspartate and glutamate metabolism; Glycine, serine and threonine metabolism; Cysteine and methionine metabolism; Valine, leucine and isoleucine biosynthesis; Lysine degradation; Pyruvate metabolism; Propanoate metabolism
